Lipopolysaccharide biosynthesis in Haemophilus influenzae Rd KW20
Subsystem of Haemophilus influenzae Rd KW20 (ModelSEED/ProjectNotebooks), a genome-scale metabolic model of Haemophilus influenzae Rd KW20. It holds 18 reactions and 17 genes.
The model file names no subsystems; reactions are grouped by the subsystem or pathway that their identifiers have in BiGG, VMH, KEGG or MetaCyc, so a group may be only a fragment of its pathway.

- D-Arabinose5-phosphate + H2O + Phosphoenolpyruvate => Phosphate + H+ + 3-Deoxy-D-manno-octulosonate8-phosphate in the cytosol. 2-Dehydro-3-deoxy-D-octonate-8-phosphate (EC 2.5.1.55, 4.1.2.16), encoded by peg_1484.
- H2O + 3-Deoxy-D-manno-octulosonate8-phosphate => KDO + Phosphate + H+ in the cytosol. 3-Deoxy-D-manno-octulosonate-8-phosphate 8-phosphohydrolase (EC 3.1.3.45), encoded by peg_1592.
- KDO + CTP => PPi + CMP-KDO in the cytosol. CTP:3-deoxy-D-manno-octulosonate cytidylyltransferase (EC 2.7.7.38), encoded by peg_57.
- Lipid IV(A) + CMP-KDO <=> KDO-lipid IV(A) + CMP in the cytosol. 3-deoxy-D-manno-octulosonic acid transferase (EC 2.4.99.12), encoded by peg_622.
- KDO-lipid IV(A) + CMP-KDO <=> kdo2-lipid iva + CMP in the cytosol. 3-deoxy-D-manno-octulosonic acid transferase (EC 2.4.99.13), encoded by peg_622.
- Dodecanoyl-ACP + kdo2-lipid iva => ACP + Lauroyl-KDO2-lipid IV(A) in the cytosol. Endotoxin Synthesis (lauroyl transferase) (EC 2.3.1.-, 2.3.1.241), encoded by peg_1454.
- Lauroyl-KDO2-lipid IV(A) + Myristoyl-ACP => ACP + kdo2-lipid a in the cytosol. Endotoxin Synthesis (myristoyl transferase) (EC 2.3.1.-), encoded by peg_189.
- UDP-N-acetylglucosamine + HMA => ACP + UDP-3-O-(beta-hydroxymyristoyl)-N-acetylglucosamine in the cytosol. (R)-3-Hydroxytetradecanoly-[acyl-carrier-protein]:UDP-N-acetyl- (EC 2.3.1.129), encoded by peg_1020.
- H2O + UDP-3-O-(beta-hydroxymyristoyl)-N-acetylglucosamine <=> UDP-3-O-(beta-hydroxymyristoyl)-D-glucosamine + Acetate in the cytosol. UDP-3-O-acetylglucosamine deacetylase (EC 3.5.1.108), encoded by peg_1097.
- HMA + UDP-3-O-(beta-hydroxymyristoyl)-D-glucosamine => ACP + UDP-2,3-bis(3-hydroxytetradecanoyl)glucosamine + H+ in the cytosol. UDP-3-O-(3-hydroxymyristoyl)glucosamine acyltransferase (EC 2.3.1.191), encoded by peg_881.
- UDP-2,3-bis(3-hydroxytetradecanoyl)glucosamine + H2O => Lipid X + UMP in the cytosol. UDP-2,3-bis(3-hydroxytetradecanoyl)glucosamine diphosphatase (EC 3.6.1.54), encoded by peg_703.
- UDP-2,3-bis(3-hydroxytetradecanoyl)glucosamine + Lipid X <=> Lipid A disaccharide + UDP in the cytosol. UDP-2,3-bis(3-hydroxytetradecanoyl)-beta-D-glucosamine:2,3-bis-(3- (EC 2.4.1.182), encoded by peg_1019.
- ATP + Lipid A disaccharide <=> Lipid IV(A) + ADP in the cytosol. ATP:2,3,2',3'-tetrakis(3-hydroxytetradecanoyl)-D-glucosaminyl-beta- (EC 2.7.1.130), encoded by peg_58.
- Sedoheptulose7-phosphate <=> D-Glycero-D-manno-heptose7-phosphate in the cytosol. sedoheptulose 7-phosphate isomerase (EC 5.3.1.28), encoded by peg_1571 or peg_1130.
- D-Glycero-D-manno-heptose7-phosphate + ATP <=> D-Glycero-D-manno-heptose1-7-bisphosphate + ADP in the cytosol. D-glycero-D-manno-heptose 7-phosphate kinase (EC 2.7.1.167), encoded by peg_1453.
- D-Glycero-D-manno-heptose1-7-bisphosphate + H2O => Phosphate + H+ + D-Glycero-D-manno-heptose1-phosphate in the cytosol. D-glycero-D-manno-heptose 1,7-bisphosphate phosphatase (EC 3.1.3.82), encoded by peg_591.
- ATP + D-Glycero-D-manno-heptose1-phosphate <=> ADP-D-glycero-D-manno-heptose + PPi in the cytosol. D-glycero-D-manno-hepose 1-phosphate adenyltransferase (EC 2.7.7.70), encoded by peg_1453.
- ADP-D-glycero-D-manno-heptose <=> ADP-L-glycero-D-manno-heptose in the cytosol. ADP-D-glycero-D-manno-heptose 6-epimerase (EC 5.1.3.20), encoded by peg_1070.

Genes: peg_622, peg_58, peg_1484, peg_881, peg_1020, peg_1453, peg_591, peg_1571, peg_1130, peg_1592, peg_57, peg_1070, peg_1097, peg_703, peg_1019, peg_189, peg_1454